One subsystem of Path2Models BMID000000140410, a genome-scale metabolic model of Persephonella marina (strain DSM 14350 / EX-H1): 1 reaction and 4 genes.
The model assigns no subsystems; reactions are grouped by the KEGG pathway of their KEGG reaction, so a group may be only a fragment of its pathway. Arrows are two-way because the pipeline did not curate directions.

- H(+) + malonyl-CoA(5-) + ADP + phosphate ⇌ acetyl-CoA(4-) + ATP + bicarbonate in the intracellular. Acetyl-CoA:carbon-dioxide ligase (ADP-forming) (EC 6.4.1.2), encoded by PERMA_0043 or PERMA_1083 or PERMA_1507 or PERMA_1848.

Genes: PERMA_0043, PERMA_1083, PERMA_1507, PERMA_1848

Subsystem: Tetracycline biosynthesis